One subsystem of PnecC-FNE-F8 (celawson87/reverseEcology), a genome-scale metabolic model of an organism or community that the file does not name: 13 reactions and 10 genes.
The model file names no subsystems; reactions are grouped by the subsystem or pathway that their identifiers have in BiGG, VMH, KEGG or MetaCyc, so a group may be only a fragment of its pathway.

- H2O + GTP -> Formamidopyrimidine nucleoside triphosphate in the cytosol. GTP 7,8-8,9-dihydrolase (EC 3.5.4.16), encoded by PnecC-FNE-F8_CDS_2874 or PnecC-FNE-F8_CDS_4542.
- H2O + Formamidopyrimidine nucleoside triphosphate <-> Formate + H+ + 2,5-Diaminopyrimidine nucleoside triphosphate in the cytosol. Formamidopyrimidine nucleoside triphosphate 7,8-8,9-dihydrolase (EC 3.5.4.16), encoded by PnecC-FNE-F8_CDS_2874 or PnecC-FNE-F8_CDS_4542.
- 2,5-Diaminopyrimidine nucleoside triphosphate <-> 2,5-Diamino-6-(5'-triphosphoryl-3',4'-trihydroxy-2'-oxopentyl)- amino-4-oxopyrimidine in the cytosol. GTP 7,8-8,9-dihydrolase (EC 3.5.4.16), encoded by PnecC-FNE-F8_CDS_2874 or PnecC-FNE-F8_CDS_4542.
- 2,5-Diamino-6-(5'-triphosphoryl-3',4'-trihydroxy-2'-oxopentyl)- amino-4-oxopyrimidine -> H2O + 7,8-Dihydroneopterin 3'-triphosphate in the cytosol. 2-Amino-4-hydroxy-6-(erythro-1,2,3-trihydroxypropyl) (EC 3.5.4.16), encoded by PnecC-FNE-F8_CDS_2874 or PnecC-FNE-F8_CDS_4542.
- 3 H2O + 7,8-Dihydroneopterin 3'-triphosphate -> 3 Phosphate + 3 H+ + Dihydroneopterin in the cytosol. 2-Amino-4-hydroxy-6-(erythro-1,2,3-trihydroxypropyl) (EC 3.1.3.1), encoded by PnecC-FNE-F8_CDS_2931 or PnecC-FNE-F8_CDS_3231.
- Dihydroneopterin <-> Glycolaldehyde + 6-hydroxymethyl dihydropterin in the cytosol. 2-Amino-4-hydroxy-6-(D-erythro-1,2,3-trihydroxypropyl)-7,8- (EC 4.1.2.25), encoded by PnecC-FNE-F8_CDS_4217.
- ABEE + 6-hydroxymethyl dihydropterin <-> H2O + Dihydropteroate in the cytosol. 2-Amino-4-hydroxy-6-hydroxymethyl-7,8-dihydropteridine:4- (EC 2.5.1.15), encoded by PnecC-FNE-F8_CDS_3244.
- ATP + L-Glutamate + Dihydropteroate -> ADP + Phosphate + H+ + Dihydrofolate in the cytosol. 7,8-dihydropteroate:L-glutamate ligase (ADP-forming) (EC 6.3.2.12, 6.3.2.17), encoded by PnecC-FNE-F8_CDS_47 and PnecC-FNE-F8_CDS_47.
- ATP + 6-hydroxymethyl dihydropterin <-> AMP + 2-Amino-4-hydroxy-6-hydroxymethyl-7-8-dihydropteridinediphosphate in the cytosol. ATP:2-amino-4-hydroxy-6-hydroxymethyl-7,8-dihydropteridine (EC 2.7.6.3), encoded by PnecC-FNE-F8_CDS_4603.
- ABEE + 2-Amino-4-hydroxy-6-hydroxymethyl-7-8-dihydropteridinediphosphate -> PPi + Dihydropteroate in the cytosol. 2-Amino-4-hydroxy-6-hydroxymethyl-7,8-dihydropteridine- (EC 2.5.1.15), encoded by PnecC-FNE-F8_CDS_3244.
- L-Glutamine + Chorismate <-> L-Glutamate + ADC in the cytosol. chorismate:L-glutamine aminotransferase (EC 2.6.1.85), encoded by PnecC-FNE-F8_CDS_2492 or PnecC-FNE-F8_CDS_3066 or PnecC-FNE-F8_CDS_3066.
- ATP + L-Glutamate + Tetrahydrofolate -> ADP + Phosphate + H+ + THF-L-glutamate in the cytosol. Tetrahydrofolate:L-glutamate gamma-ligase (ADP-forming) (EC 6.3.2.17), encoded by PnecC-FNE-F8_CDS_47 and PnecC-FNE-F8_CDS_47.
- ADC -> Pyruvate + H+ + ABEE in the cytosol. 4-amino-4-deoxychorismate pyruvate-lyase (EC 4.1.3.38), encoded by PnecC-FNE-F8_CDS_2492.

Subsystem: Folate biosynthesis